CA1 (SystemsBioinformatics/pub-data): Fructose and mannose metabolism
Organism: Lactiplantibacillus plantarum WCFS1
3 reactions and 3 genes.
The model file names no subsystems; reactions are grouped by the subsystem or pathway that their identifiers have in BiGG, VMH, KEGG or MetaCyc, so a group may be only a fragment of its pathway.

reaction | equation | compartment | EC | gene rule | PMID
D Fructose 1 phosphate D glyceraldehyde 3 phosphate lyase | D-Fructose 1-phosphate ⇌ D-Glyceraldehyde + Dihydroxyacetone phosphate | cytosol | 4.1.2.13 | lp_0330 | -
L-rhamnose transport via proton symport | H+ [extracellular space] + L-Rhamnose [extracellular space] → H+ [cytosol] + L-Rhamnose [cytosol] | several | - | lp_3474 | -
D sorbitol dehydrogenase  D fructose producing | NAD+ + D-Sorbitol → H+ + NADH + D-Fructose | cytosol | 1.1.1.15 | lp_3545 | -

Genes: lp_0330, lp_3474, lp_3545